# Metabolic pathways - Citrobacter sp. LUTT5 (part 2 of 7)
KEGG pathway citr01100
Organism: Citrobacter sp. LUTT5 (Prokaryotes > Bacteria > Enterobacteria > Citrobacter)
Derived from the reference map by orthology, which does not show that the pathway is active here.
Only part of this genome's gene assignments is listed here.

Valine/isoleucine biosynthesis, pyruvate => valine / 2-oxobutanoate => isoleucine (module M00019, complete in this genome):
8) (R)-3-Hydroxy-3-methyl-2-oxopentanoate => (R)-2,3-Dihydroxy-3-methylpentanoate. (R)-2,3-Dihydroxy-3-methylpentanoate + NADP+ <=> (R)-3-Hydroxy-3-methyl-2-oxopentanoate + NADPH + H+ (R05068, EC 1.1.1.86). Catalysed by ketol-acid reductoisomerase: ilvC.
9) (R)-2,3-Dihydroxy-3-methylpentanoate <=> (S)-3-Methyl-2-oxopentanoic acid. (R)-2,3-Dihydroxy-3-methylpentanoate <=> (S)-3-Methyl-2-oxopentanoic acid + H2O (R05070, EC 4.2.1.9). Catalysed by dihydroxy-acid dehydratase: ilvD.
10) (S)-3-Methyl-2-oxopentanoic acid <=> L-Isoleucine. Reaction R02199.

Menaquinone biosynthesis, chorismate (+ polyprenyl-PP) => menaquinol (module M00116, complete in this genome):
1) Chorismate <=> Isochorismate (R01717, EC 5.4.4.2). Catalysed by menaquinone-specific isochorismate synthase: menF (GUC46_07665).
2) Isochorismate <=> 2-Succinyl-5-enolpyruvyl-6-hydroxy-3-cyclohexene-1-carboxylate. Isochorismate + 2-Oxoglutarate <=> 2-Succinyl-5-enolpyruvyl-6-hydroxy-3-cyclohexene-1-carboxylate + CO2 (R08165, EC 2.2.1.9). Catalysed by 2-succinyl-5-enolpyruvyl-6-hydroxy-3-cyclohexene-1-carboxylate synthase: menD (GUC46_07670).
3) 2-Succinyl-5-enolpyruvyl-6-hydroxy-3-cyclohexene-1-carboxylate <=> (1R,6R)-6-Hydroxy-2-succinylcyclohexa-2,4-diene-1-carboxylate. 2-Succinyl-5-enolpyruvyl-6-hydroxy-3-cyclohexene-1-carboxylate <=> (1R,6R)-6-Hydroxy-2-succinylcyclohexa-2,4-diene-1-carboxylate + Pyruvate (R08166, EC 4.2.99.20). Catalysed by 2-succinyl-6-hydroxy-2,4-cyclohexadiene-1-carboxylate synthase: menH (GUC46_07675).
4) (1R,6R)-6-Hydroxy-2-succinylcyclohexa-2,4-diene-1-carboxylate <=> 2-Succinylbenzoate. 2-Succinylbenzoate + H2O <=> (1R,6R)-6-Hydroxy-2-succinylcyclohexa-2,4-diene-1-carboxylate (R04031, EC 4.2.1.113). Catalysed by o-succinylbenzoate synthase: menC (GUC46_07685).
5) 2-Succinylbenzoate <=> 2-Succinylbenzoyl-CoA. ATP + 2-Succinylbenzoate + CoA <=> AMP + Diphosphate + 2-Succinylbenzoyl-CoA (R04030, EC 6.2.1.26). Catalysed by o-succinylbenzoate---CoA ligase: menE (GUC46_07690).
6) 2-Succinylbenzoyl-CoA <=> 1,4-Dihydroxy-2-naphthoyl-CoA. 2-Succinylbenzoyl-CoA <=> 1,4-Dihydroxy-2-naphthoyl-CoA + H2O (R07263, EC 4.1.3.36). Catalysed by naphthoate synthase: menB (GUC46_07680).
7) 1,4-Dihydroxy-2-naphthoyl-CoA <=> 1,4-Dihydroxy-2-naphthoate. 1,4-Dihydroxy-2-naphthoyl-CoA + H2O <=> 1,4-Dihydroxy-2-naphthoate + CoA (R07262, EC 3.1.2.28). Catalysed by 1,4-dihydroxy-2-naphthoyl-CoA hydrolase: menI (GUC46_13085).
8) 1,4-Dihydroxy-2-naphthoate + all-trans-Polyprenyl diphosphate <=> Demethylmenaquinol. all-trans-Polyprenyl diphosphate + 1,4-Dihydroxy-2-naphthoate <=> Demethylmenaquinol + Diphosphate + CO2 (R10757, EC 2.5.1.74). Catalysed by 1,4-dihydroxy-2-naphthoate polyprenyltransferase: menA (GUC46_22865).
9) Demethylmenaquinol <=> Menaquinol. Demethylmenaquinol + S-Adenosyl-L-methionine <=> Menaquinol + S-Adenosyl-L-homocysteine (R09736, EC 2.1.1.163). Catalysed by demethylmenaquinone methyltransferase / 2-methoxy-6-polyprenyl-1,4-benzoquinol methylase: ubiE (GUC46_23330).

Histidine biosynthesis, PRPP => histidine (module M00026, complete in this genome):
1) 5-Phospho-alpha-D-ribose 1-diphosphate <=> 1-(5-Phospho-D-ribosyl)-ATP. 1-(5-Phospho-D-ribosyl)-ATP + Diphosphate <=> ATP + 5-Phospho-alpha-D-ribose 1-diphosphate (R01071, EC 2.4.2.17). Catalysed by ATP phosphoribosyltransferase: hisG (GUC46_08920).
2) 1-(5-Phospho-D-ribosyl)-ATP <=> Phosphoribosyl-AMP. Reaction R04035.
3) Phosphoribosyl-AMP <=> 5-(5-Phospho-D-ribosylaminoformimino)-1-(5-phosphoribosyl)-imidazole-4-carboxamide. Reaction R04037.
4) 5-(5-Phospho-D-ribosylaminoformimino)-1-(5-phosphoribosyl)-imidazole-4-carboxamide <=> N-(5'-Phospho-D-1'-ribulosylformimino)-5-amino-1-(5''-phospho-D-ribosyl)-4-imidazolecarboxamide (R04640, EC 5.3.1.16). Catalysed by phosphoribosylformimino-5-aminoimidazole carboxamide ribotide isomerase: hisA (GUC46_08895).
5) N-(5'-Phospho-D-1'-ribulosylformimino)-5-amino-1-(5''-phospho-D-ribosyl)-4-imidazolecarboxamide <=> D-erythro-1-(Imidazol-4-yl)glycerol 3-phosphate. N-(5'-Phospho-D-1'-ribulosylformimino)-5-amino-1-(5''-phospho-D-ribosyl)-4-imidazolecarboxamide + L-Glutamine <=> D-erythro-1-(Imidazol-4-yl)glycerol 3-phosphate + 1-(5'-Phosphoribosyl)-5-amino-4-imidazolecarboxamide + L-Glutamate (R04558, EC 4.3.2.10). Catalysed by imidazole glycerol-phosphate synthase subunit HisF: hisF (GUC46_08890); imidazole glycerol-phosphate synthase subunit HisH: hisH (GUC46_08900).
6) D-erythro-1-(Imidazol-4-yl)glycerol 3-phosphate <=> 3-(Imidazol-4-yl)-2-oxopropyl phosphate. D-erythro-1-(Imidazol-4-yl)glycerol 3-phosphate <=> 3-(Imidazol-4-yl)-2-oxopropyl phosphate + H2O (R03457, EC 4.2.1.19). Catalysed by imidazoleglycerol-phosphate dehydratase / histidinol-phosphatase: hisB (GUC46_08905).
7) 3-(Imidazol-4-yl)-2-oxopropyl phosphate <=> L-Histidinol phosphate. L-Histidinol phosphate + 2-Oxoglutarate <=> 3-(Imidazol-4-yl)-2-oxopropyl phosphate + L-Glutamate (R03243, EC 2.6.1.9). Catalysed by histidinol-phosphate aminotransferase: hisC (GUC46_08910).
8) L-Histidinol phosphate <=> L-Histidinol. L-Histidinol phosphate + H2O <=> L-Histidinol + Orthophosphate (R03013, EC 3.1.3.15). Catalysed by imidazoleglycerol-phosphate dehydratase / histidinol-phosphatase: hisB.
9) L-Histidinol <=> L-Histidinal. L-Histidinol + NAD+ <=> L-Histidinal + NADH + H+ (R03012, EC 1.1.1.23). Catalysed by histidinol dehydrogenase: hisD (GUC46_08915).
10) L-Histidinal <=> L-Histidine. L-Histidinal + H2O + NAD+ <=> L-Histidine + NADH + H+ (R01163, EC 1.1.1.23). Catalysed by histidinol dehydrogenase: hisD.

KDO2-lipid A biosynthesis, Raetz pathway, LpxL-LpxM type (module M00060, complete in this genome):
1) UDP-N-acetyl-alpha-D-glucosamine <=> UDP-3-O-(3-hydroxytetradecanoyl)-N-acetylglucosamine. (3R)-3-Hydroxytetradecanoyl-[acyl-carrier protein] + UDP-N-acetyl-alpha-D-glucosamine <=> Acyl-carrier protein + UDP-3-O-(3-hydroxytetradecanoyl)-N-acetylglucosamine (R04567, EC 2.3.1.129). Catalysed by UDP-N-acetylglucosamine acyltransferase: lpxA (GUC46_19320).
2) UDP-3-O-(3-hydroxytetradecanoyl)-N-acetylglucosamine <=> UDP-3-O-(3-hydroxytetradecanoyl)-D-glucosamine. UDP-3-O-(3-hydroxytetradecanoyl)-N-acetylglucosamine + H2O <=> UDP-3-O-(3-hydroxytetradecanoyl)-D-glucosamine + Acetate (R04587, EC 3.5.1.108). Catalysed by UDP-3-O-[3-hydroxymyristoyl] N-acetylglucosamine deacetylase: lpxC (GUC46_19800).
3) UDP-3-O-(3-hydroxytetradecanoyl)-D-glucosamine <=> UDP-2,3-bis(3-hydroxytetradecanoyl)glucosamine. UDP-3-O-(3-hydroxytetradecanoyl)-D-glucosamine + (3R)-3-Hydroxytetradecanoyl-[acyl-carrier protein] <=> UDP-2,3-bis(3-hydroxytetradecanoyl)glucosamine + Acyl-carrier protein (R04550, EC 2.3.1.191). Catalysed by UDP-3-O-[3-hydroxymyristoyl] glucosamine N-acyltransferase: lpxD (GUC46_19330).
4) UDP-2,3-bis(3-hydroxytetradecanoyl)glucosamine <=> Lipid X. UDP-2,3-bis(3-hydroxytetradecanoyl)glucosamine + H2O <=> UMP + Lipid X (R04549, EC 3.6.1.54). Catalysed by UDP-2,3-diacylglucosamine hydrolase: lpxH (GUC46_17265).
5) UDP-2,3-bis(3-hydroxytetradecanoyl)glucosamine + Lipid X <=> Lipid A disaccharide. UDP-2,3-bis(3-hydroxytetradecanoyl)glucosamine + Lipid X <=> UDP + Lipid A disaccharide (R04606, EC 2.4.1.182). Catalysed by lipid-A-disaccharide synthase: lpxB (GUC46_19315).
6) Lipid A disaccharide <=> 2,3,2'3'-Tetrakis(3-hydroxytetradecanoyl)-D-glucosaminyl-1,6-beta-D-glucosamine 1,4'-bisphosphate. ATP + Lipid A disaccharide <=> ADP + 2,3,2'3'-Tetrakis(3-hydroxytetradecanoyl)-D-glucosaminyl-1,6-beta-D-glucosamine 1,4'-bisphosphate (R04657, EC 2.7.1.130). Catalysed by tetraacyldisaccharide 4'-kinase: lpxK (GUC46_15365).
7) 2,3,2'3'-Tetrakis(3-hydroxytetradecanoyl)-D-glucosaminyl-1,6-beta-D-glucosamine 1,4'-bisphosphate <=> 3-Deoxy-D-manno-octulosonyl-lipid IV(A). Reaction R04658.
8) 3-Deoxy-D-manno-octulosonyl-lipid IV(A) <=> KDO2-lipid IVA. Reaction R05074.
9) KDO2-lipid IVA <=> Lauroyl-KDO2-lipid IV(A). Dodecanoyl-[acyl-carrier protein] + KDO2-lipid IVA <=> Lauroyl-KDO2-lipid IV(A) + Acyl-carrier protein (R05146, EC 2.3.1.241). Catalysed by Kdo2-lipid IVA lauroyltransferase/acyltransferase: lpxL (GUC46_14805).
10) Lauroyl-KDO2-lipid IV(A) <=> KDO2-lipid A. Tetradecanoyl-[acp] + Lauroyl-KDO2-lipid IV(A) <=> KDO2-lipid A + Acyl-carrier protein (R05075, EC 2.3.1.243). Catalysed by lauroyl-Kdo2-lipid IVA myristoyltransferase: lpxM (GUC46_10085).

Ubiquinone biosynthesis, prokaryotes, chorismate (+ polyprenyl-PP) => ubiquinol (module M00117, complete in this genome):
1) Chorismate <=> 4-Hydroxybenzoate. 4-Hydroxybenzoate + Pyruvate <=> Chorismate (R01302, EC 4.1.3.40). Catalysed by chorismate lyase: ubiC (GUC46_22215).
2) 4-Hydroxybenzoate + all-trans-Polyprenyl diphosphate <=> 4-Hydroxy-3-polyprenylbenzoate. Reaction R05000.
3) 4-Hydroxy-3-polyprenylbenzoate <=> 2-Polyprenylphenol. 2-Polyprenylphenol + CO2 <=> 4-Hydroxy-3-polyprenylbenzoate (R04985, EC 4.1.1.98). Catalysed by 4-hydroxy-3-polyprenylbenzoate decarboxylase: ubiD (GUC46_23290).
4) 2-Polyprenylphenol <=> 2-Polyprenyl-6-hydroxyphenol. 2-Polyprenylphenol + NADPH + H+ + Oxygen <=> 2-Polyprenyl-6-hydroxyphenol + NADP+ + H2O (R08768, EC 1.14.13.240). Catalysed by 2-polyprenylphenol 6-hydroxylase: ubiI (GUC46_04130).
5) 2-Polyprenyl-6-hydroxyphenol <=> 2-Polyprenyl-6-methoxyphenol. 2-Polyprenyl-6-hydroxyphenol + S-Adenosyl-L-methionine <=> 2-Polyprenyl-6-methoxyphenol + S-Adenosyl-L-homocysteine (R08769, EC 2.1.1.222). Catalysed by 2-polyprenyl-6-hydroxyphenyl methylase / 3-demethylubiquinone-9 3-methyltransferase: ubiG (GUC46_07795).
6) 2-Polyprenyl-6-methoxyphenol <=> 2-Methoxy-6-all-trans-polyprenyl-1,4-benzoquinol. 2-Polyprenyl-6-methoxyphenol + Oxygen <=> 2-Methoxy-6-all-trans-polyprenyl-1,4-benzoquinol + H2O (R12658, EC 1.14.13.-). Catalysed by 2-octaprenyl-6-methoxyphenol hydroxylase: ubiH (GUC46_04125).
7) 2-Methoxy-6-all-trans-polyprenyl-1,4-benzoquinol <=> 5-Methoxy-2-methyl-3-(all-trans-polyprenyl)benzene-1,4-diol. S-Adenosyl-L-methionine + 2-Methoxy-6-all-trans-polyprenyl-1,4-benzoquinol <=> S-Adenosyl-L-homocysteine + 5-Methoxy-2-methyl-3-(all-trans-polyprenyl)benzene-1,4-diol (R09737, EC 2.1.1.201). Catalysed by demethylmenaquinone methyltransferase / 2-methoxy-6-polyprenyl-1,4-benzoquinol methylase: ubiE.
8) 5-Methoxy-2-methyl-3-(all-trans-polyprenyl)benzene-1,4-diol <=> 3-Demethylubiquinol. 5-Methoxy-2-methyl-3-(all-trans-polyprenyl)benzene-1,4-diol + Reduced acceptor + Oxygen <=> 3-Demethylubiquinol + Acceptor + H2O (R12067, EC 1.14.99.60). Catalysed by 3-demethoxyubiquinol 3-hydroxylase: ubiF (GUC46_16595).
9) 3-Demethylubiquinol <=> Ubiquinol. S-Adenosyl-L-methionine + 3-Demethylubiquinol <=> S-Adenosyl-L-homocysteine + Ubiquinol (R12657, EC 2.1.1.64). Catalysed by 2-polyprenyl-6-hydroxyphenyl methylase / 3-demethylubiquinone-9 3-methyltransferase: ubiG.

Pimeloyl-ACP biosynthesis, BioC-BioH pathway, malonyl-ACP => pimeloyl-ACP (module M00572, complete in this genome):
1) Malonyl-[acyl-carrier protein] <=> Malonyl-[acp] methyl ester. S-Adenosyl-L-methionine + Malonyl-[acyl-carrier protein] <=> S-Adenosyl-L-homocysteine + Malonyl-[acp] methyl ester (R09543, EC 2.1.1.197). Catalysed by malonyl-CoA O-methyltransferase: bioC (GUC46_15975).
2) Malonyl-[acp] methyl ester <=> 3-Ketoglutaryl-[acp] methyl ester. Malonyl-[acp] methyl ester + Malonyl-[acyl-carrier protein] <=> 3-Ketoglutaryl-[acp] methyl ester + CO2 + Acyl-carrier protein (R10115, EC 2.3.1.179, 2.3.1.41). Catalysed by 3-oxoacyl-[acyl-carrier-protein] synthase I: fabB; 3-oxoacyl-[acyl-carrier-protein] synthase II: fabF.
3) 3-Ketoglutaryl-[acp] methyl ester <=> 3-Hydroxyglutaryl-[acp] methyl ester. Reaction R10116.
4) 3-Hydroxyglutaryl-[acp] methyl ester <=> Enoylglutaryl-[acp] methyl ester. 3-Hydroxyglutaryl-[acp] methyl ester <=> Enoylglutaryl-[acp] methyl ester + H2O (R10117, EC 4.2.1.59). Catalysed by 3-hydroxyacyl-[acyl-carrier-protein] dehydratase: fabZ.
5) Enoylglutaryl-[acp] methyl ester <=> Glutaryl-[acp] methyl ester. Enoylglutaryl-[acp] methyl ester + NADPH + H+ <=> Glutaryl-[acp] methyl ester + NADP+ (R10118, EC 1.3.1.10). Catalysed by enoyl-[acyl-carrier protein] reductase I: fabI.
6) Glutaryl-[acp] methyl ester <=> 3-Ketopimeloyl-[acp] methyl ester. Glutaryl-[acp] methyl ester + Malonyl-[acyl-carrier protein] <=> 3-Ketopimeloyl-[acp] methyl ester + CO2 + Acyl-carrier protein (R10119, EC 2.3.1.179, 2.3.1.41). Catalysed by 3-oxoacyl-[acyl-carrier-protein] synthase I: fabB; 3-oxoacyl-[acyl-carrier-protein] synthase II: fabF.
7) 3-Ketopimeloyl-[acp] methyl ester <=> 3-Hydroxypimeloyl-[acp] methyl ester. Reaction R10120.
8) 3-Hydroxypimeloyl-[acp] methyl ester <=> Enoylpimeloyl-[acp] methyl ester. 3-Hydroxypimeloyl-[acp] methyl ester <=> Enoylpimeloyl-[acp] methyl ester + H2O (R10121, EC 4.2.1.59). Catalysed by 3-hydroxyacyl-[acyl-carrier-protein] dehydratase: fabZ.
9) Enoylpimeloyl-[acp] methyl ester <=> Pimeloyl-[acyl-carrier protein] methyl ester. Enoylpimeloyl-[acp] methyl ester + NADPH + H+ <=> Pimeloyl-[acyl-carrier protein] methyl ester + NADP+ (R10122, EC 1.3.1.10). Catalysed by enoyl-[acyl-carrier protein] reductase I: fabI.
10) Pimeloyl-[acyl-carrier protein] methyl ester <=> Pimeloyl-[acyl-carrier protein]. Pimeloyl-[acyl-carrier protein] methyl ester + H2O <=> Pimeloyl-[acyl-carrier protein] + Methanol (R09725, EC 3.1.1.85). Catalysed by pimeloyl-[acyl-carrier protein] methyl ester esterase: bioH (GUC46_01525).

Siroheme biosynthesis, glutamyl-tRNA => siroheme (module M00846, complete in this genome):
1) L-Glutamyl-tRNA(Glu) <=> (S)-4-Amino-5-oxopentanoate. Reaction R04109 (hemA), as in step 2 of module M00121.
2) (S)-4-Amino-5-oxopentanoate <=> 5-Aminolevulinate. Reaction R02272 (hemL), as in step 3 of module M00121.
3) 5-Aminolevulinate <=> Porphobilinogen. Reaction R00036 (hemB), as in step 4 of module M00121.
4) Porphobilinogen <=> Hydroxymethylbilane. Reaction R00084 (hemC), as in step 5 of module M00121.
5) Hydroxymethylbilane <=> Uroporphyrinogen III. Reaction R03165 (hemD), as in step 6 of module M00121.
6) Uroporphyrinogen III <=> Precorrin 2. 2 S-Adenosyl-L-methionine + Uroporphyrinogen III <=> 2 S-Adenosyl-L-homocysteine + Precorrin 2 (R03194, EC 2.1.1.107). Catalysed by uroporphyrin-III C-methyltransferase / precorrin-2 dehydrogenase / sirohydrochlorin ferrochelatase: cobA (GUC46_01715); uroporphyrin-III C-methyltransferase: cobA (GUC46_16280); uroporphyrin-III C-methyltransferase: hemX (GUC46_23465).
7) Precorrin 2 <=> Sirohydrochlorin. Precorrin 2 + NAD+ <=> Sirohydrochlorin + NADH + H+ (R03947, EC 1.3.1.76). Catalysed by uroporphyrin-III C-methyltransferase / precorrin-2 dehydrogenase / sirohydrochlorin ferrochelatase: cobA.
8) Sirohydrochlorin <=> Siroheme. Siroheme + 2 H+ <=> Fe2+ + Sirohydrochlorin (R02864, EC 4.99.1.4). Catalysed by uroporphyrin-III C-methyltransferase / precorrin-2 dehydrogenase / sirohydrochlorin ferrochelatase: cobA.

PreQ1 biosynthesis, GTP => 7-Aminomethyl-7-deazaguanine (module M00988, complete in this genome):
1) GTP <=> Formamidopyrimidine nucleoside triphosphate. Reaction R00428 (folE), as in step 1 of module M00126.
2) Formamidopyrimidine nucleoside triphosphate <=> 2,5-Diaminopyrimidine nucleoside triphosphate. Reaction R05046 (folE), as in step 2 of module M00126.
3) 2,5-Diaminopyrimidine nucleoside triphosphate <=> 2,5-Diamino-6-(5'-triphosphoryl-3',4'-trihydroxy-2'-oxopentyl)-amino-4-oxopyrimidine. Reaction R05048 (folE), as in step 3 of module M00126.
4) 2,5-Diamino-6-(5'-triphosphoryl-3',4'-trihydroxy-2'-oxopentyl)-amino-4-oxopyrimidine <=> 7,8-Dihydroneopterin 3'-triphosphate. Reaction R04639 (folE), as in step 4 of module M00126.
5) 7,8-Dihydroneopterin 3'-triphosphate <=> 6-Carboxy-5,6,7,8-tetrahydropterin. 7,8-Dihydroneopterin 3'-triphosphate + H2O <=> 6-Carboxy-5,6,7,8-tetrahydropterin + Acetaldehyde + Triphosphate (R09959, EC 4.1.2.50). Catalysed by 6-pyruvoyltetrahydropterin/6-carboxytetrahydropterin synthase: queD (GUC46_04820).
6) 6-Carboxy-5,6,7,8-tetrahydropterin <=> 7-Carboxy-7-carbaguanine. 6-Carboxy-5,6,7,8-tetrahydropterin <=> 7-Carboxy-7-carbaguanine + Ammonia (R10002, EC 4.3.99.3). Catalysed by 7-carboxy-7-deazaguanine synthase: queE (GUC46_04815).
7) 7-Carboxy-7-carbaguanine <=> 7-Cyano-7-carbaguanine. 2 ATP + Ammonia + 7-Carboxy-7-carbaguanine <=> 2 AMP + 2 Diphosphate + 7-Cyano-7-carbaguanine (R09978, EC 6.3.4.20). Catalysed by 7-cyano-7-deazaguanine synthase: queC (GUC46_17630).
8) 7-Cyano-7-carbaguanine <=> 7-Aminomethyl-7-carbaguanine. 7-Aminomethyl-7-carbaguanine + 2 NADP+ <=> 7-Cyano-7-carbaguanine + 2 NADPH + 2 H+ (R07605, EC 1.7.1.13). Catalysed by 7-cyano-7-deazaguanine reductase: queF (GUC46_04710).

Shikimate pathway, phosphoenolpyruvate + erythrose-4P => chorismate (module M00022, complete in this genome):
1) Phosphoenolpyruvate + D-Erythrose 4-phosphate <=> 2-Dehydro-3-deoxy-D-arabino-heptonate 7-phosphate. Phosphoenolpyruvate + D-Erythrose 4-phosphate + H2O <=> 2-Dehydro-3-deoxy-D-arabino-heptonate 7-phosphate + Orthophosphate (R01826, EC 2.5.1.54). Catalysed by 3-deoxy-7-phosphoheptulonate synthase: aroF (GUC46_06025), aroH (GUC46_13180), aroG (GUC46_16115).
2) 2-Dehydro-3-deoxy-D-arabino-heptonate 7-phosphate <=> 3-Dehydroquinate. 2-Dehydro-3-deoxy-D-arabino-heptonate 7-phosphate <=> 3-Dehydroquinate + Orthophosphate (R03083, EC 4.2.3.4). Catalysed by 3-dehydroquinate synthase: aroB (GUC46_01640).
3) 3-Dehydroquinate <=> 3-Dehydroshikimate. 3-Dehydroquinate <=> 3-Dehydroshikimate + H2O (R03084, EC 4.2.1.10). Catalysed by 3-dehydroquinate dehydratase I: aroD (GUC46_13125).
4) 3-Dehydroshikimate <=> Shikimate. Shikimate + NADP+ <=> 3-Dehydroshikimate + NADPH + H+ (R02413, EC 1.1.1.282). Catalysed by quinate/shikimate dehydrogenase: ydiB (GUC46_13120).
5) Shikimate <=> Shikimate 3-phosphate. ATP + Shikimate <=> ADP + Shikimate 3-phosphate (R02412, EC 2.7.1.71). Catalysed by shikimate kinase: aroK (GUC46_01635), aroL (GUC46_17945).
6) Shikimate 3-phosphate <=> 5-O-(1-Carboxyvinyl)-3-phosphoshikimate. Phosphoenolpyruvate + Shikimate 3-phosphate <=> Orthophosphate + 5-O-(1-Carboxyvinyl)-3-phosphoshikimate (R03460, EC 2.5.1.19). Catalysed by 3-phosphoshikimate 1-carboxyvinyltransferase: aroA (GUC46_15400).
7) 5-O-(1-Carboxyvinyl)-3-phosphoshikimate <=> Chorismate. 5-O-(1-Carboxyvinyl)-3-phosphoshikimate <=> Chorismate + Orthophosphate (R01714, EC 4.2.3.5). Catalysed by chorismate synthase: aroC (GUC46_07370).

Thiamine biosynthesis, prokaryotes, AIR (+ DXP/tyrosine) => TMP/TPP (module M00127, complete in this genome):
1) Sulfur-carrier protein <=> Adenylyl-[sulfur-carrier protein]. Sulfur-carrier protein + ATP <=> Adenylyl-[sulfur-carrier protein] + Diphosphate (R07459, EC 2.7.7.73). Catalysed by sulfur carrier protein ThiS adenylyltransferase: moeB (GUC46_22560).
2) Adenylyl-[sulfur-carrier protein] <=> Thiocarboxy-[sulfur-carrier protein]. [Enzyme]-S-sulfanylcysteine + Adenylyl-[sulfur-carrier protein] + Reduced acceptor <=> AMP + Thiocarboxy-[sulfur-carrier protein] + [Enzyme]-cysteine + Acceptor (R07461, EC 2.8.1.4). Catalysed by tRNA uracil 4-sulfurtransferase: thiI (GUC46_17740).
3) New starting compound: L-Tyrosine <=> Iminoglycine. L-Tyrosine + S-Adenosyl-L-methionine + Reduced acceptor <=> Iminoglycine + 4-Cresol + 5'-Deoxyadenosine + L-Methionine + Acceptor (R10246, EC 4.1.99.19). Catalysed by 2-iminoacetate synthase: thiH (GUC46_22575).
4) 1-Deoxy-D-xylulose 5-phosphate + Iminoglycine + Thiocarboxy-[sulfur-carrier protein] <=> 2-[(2R,5Z)-2-Carboxy-4-methylthiazol-5(2H)-ylidene]ethyl phosphate. Reaction R10247.
5) 2-[(2R,5Z)-2-Carboxy-4-methylthiazol-5(2H)-ylidene]ethyl phosphate <=> 2-(2-Carboxy-4-methylthiazol-5-yl)ethyl phosphate. Reaction R09977.
6) New starting compound: Aminoimidazole ribotide <=> 4-Amino-2-methyl-5-(phosphooxymethyl)pyrimidine. Aminoimidazole ribotide + S-Adenosyl-L-methionine <=> 4-Amino-2-methyl-5-(phosphooxymethyl)pyrimidine + 5'-Deoxyadenosine + L-Methionine + Formate + CO (R03472, EC 4.1.99.17). Catalysed by phosphomethylpyrimidine synthase: thiC (GUC46_22550).
7) 4-Amino-2-methyl-5-(phosphooxymethyl)pyrimidine <=> 4-Amino-5-hydroxymethyl-2-methylpyrimidine diphosphate. ATP + 4-Amino-2-methyl-5-(phosphooxymethyl)pyrimidine <=> ADP + 4-Amino-5-hydroxymethyl-2-methylpyrimidine diphosphate (R04509, EC 2.7.4.7). Catalysed by hydroxymethylpyrimidine/phosphomethylpyrimidine kinase: thiD (GUC46_08475).
8) 4-Amino-5-hydroxymethyl-2-methylpyrimidine diphosphate + 2-(2-Carboxy-4-methylthiazol-5-yl)ethyl phosphate <=> Thiamin monophosphate. 4-Amino-5-hydroxymethyl-2-methylpyrimidine diphosphate + 2-(2-Carboxy-4-methylthiazol-5-yl)ethyl phosphate <=> Thiamin monophosphate + Diphosphate + CO2 (R10712, EC 2.5.1.3). Catalysed by thiamine-phosphate pyrophosphorylase: thiE (GUC46_22555).
9) Thiamin monophosphate <=> Thiamin diphosphate. ATP + Thiamin monophosphate <=> ADP + Thiamin diphosphate (R00617, EC 2.7.4.16). Catalysed by thiamine-monophosphate kinase: thiL (GUC46_17770).

C5 isoprenoid biosynthesis, non-mevalonate pathway (module M00096, complete in this genome):
1) D-Glyceraldehyde 3-phosphate + Pyruvate <=> 1-Deoxy-D-xylulose 5-phosphate. Reaction R05636.
2) 1-Deoxy-D-xylulose 5-phosphate <=> 2-C-Methyl-D-erythritol 4-phosphate. 2-C-Methyl-D-erythritol 4-phosphate + NADP+ <=> 1-Deoxy-D-xylulose 5-phosphate + NADPH + H+ (R05688, EC 1.1.1.267). Catalysed by 1-deoxy-D-xylulose-5-phosphate reductoisomerase: ispC (GUC46_19360).
3) 2-C-Methyl-D-erythritol 4-phosphate <=> 4-(Cytidine 5'-diphospho)-2-C-methyl-D-erythritol. 2-C-Methyl-D-erythritol 4-phosphate + CTP <=> 4-(Cytidine 5'-diphospho)-2-C-methyl-D-erythritol + Diphosphate (R05633, EC 2.7.7.60). Catalysed by 2-C-methyl-D-erythritol 4-phosphate cytidylyltransferase: ispD (GUC46_04870).
4) 4-(Cytidine 5'-diphospho)-2-C-methyl-D-erythritol <=> 2-Phospho-4-(cytidine 5'-diphospho)-2-C-methyl-D-erythritol. 4-(Cytidine 5'-diphospho)-2-C-methyl-D-erythritol + ATP <=> 2-Phospho-4-(cytidine 5'-diphospho)-2-C-methyl-D-erythritol + ADP (R05634, EC 2.7.1.148). Catalysed by 4-diphosphocytidyl-2-C-methyl-D-erythritol kinase: ispE (GUC46_10625).
5) 2-Phospho-4-(cytidine 5'-diphospho)-2-C-methyl-D-erythritol <=> 2-C-Methyl-D-erythritol 2,4-cyclodiphosphate. 2-Phospho-4-(cytidine 5'-diphospho)-2-C-methyl-D-erythritol <=> 2-C-Methyl-D-erythritol 2,4-cyclodiphosphate + CMP (R05637, EC 4.6.1.12). Catalysed by 2-C-methyl-D-erythritol 2,4-cyclodiphosphate synthase: ispF (GUC46_04875).
6) 2-C-Methyl-D-erythritol 2,4-cyclodiphosphate <=> 1-Hydroxy-2-methyl-2-butenyl 4-diphosphate. 2-C-Methyl-D-erythritol 2,4-cyclodiphosphate + 2 Reduced ferredoxin <=> 1-Hydroxy-2-methyl-2-butenyl 4-diphosphate + H2O + 2 Oxidized ferredoxin (R08689, EC 1.17.7.1). Catalysed by (E)-4-hydroxy-3-methylbut-2-enyl-diphosphate synthase: ispG (GUC46_06480). Alternatively: 1-Hydroxy-2-methyl-2-butenyl 4-diphosphate + H2O + Oxidized flavodoxin <=> 2-C-Methyl-D-erythritol 2,4-cyclodiphosphate + Reduced flavodoxin (R10859, EC 1.17.7.3). Catalysed by (E)-4-hydroxy-3-methylbut-2-enyl-diphosphate synthase: ispG.
7) 1-Hydroxy-2-methyl-2-butenyl 4-diphosphate <=> Isopentenyl diphosphate. 1-Hydroxy-2-methyl-2-butenyl 4-diphosphate + 2 Reduced ferredoxin + 2 H+ <=> Isopentenyl diphosphate + 2 Oxidized ferredoxin + H2O (R05884, EC 1.17.7.4). Catalysed by 4-hydroxy-3-methylbut-2-en-1-yl diphosphate reductase: ispH (GUC46_20160).
8) Isopentenyl diphosphate <=> Dimethylallyl diphosphate. Reaction R01123.

Lysine degradation, bacteria, L-lysine => succinate (module M00956, complete in this genome):
1) L-Lysine <=> Cadaverine. L-Lysine <=> Cadaverine + CO2 (R00462, EC 4.1.1.18). Catalysed by lysine decarboxylase: ldcC (GUC46_19295).
2) Cadaverine <=> 5-Aminopentanal. Cadaverine + 2-Oxoglutarate <=> 5-Aminopentanal + L-Glutamate (R12214, EC 2.6.1.82). Catalysed by putrescine aminotransferase: ygjG (GUC46_03080).
3) 5-Aminopentanal <=> 5-Aminopentanoate. 5-Aminopentanal + NAD+ + H2O <=> 5-Aminopentanoate + NADH + H+ (R12215, EC 1.2.1.19). Catalysed by aminobutyraldehyde dehydrogenase: patD (GUC46_11595).
4) 5-Aminopentanoate <=> 5-Oxopentanoate. 5-Aminopentanoate + 2-Oxoglutarate <=> 5-Oxopentanoate + L-Glutamate (R02274, EC 2.6.1.48). Catalysed by 4-aminobutyrate aminotransferase / (S)-3-amino-2-methylpropionate transaminase / 5-aminovalerate transaminase: gabT (GUC46_05370).
5) 5-Oxopentanoate <=> Glutarate. 5-Oxopentanoate + NAD+ + H2O <=> Glutarate + NADH + H+ (R02401, EC 1.2.1.20). Catalysed by succinate-semialdehyde dehydrogenase / glutarate-semialdehyde dehydrogenase: gabD (GUC46_05375).
6) Glutarate + 2-Oxoglutarate <=> (S)-2-Hydroxyglutarate + Succinate. Glutarate + 2-Oxoglutarate + Oxygen <=> (S)-2-Hydroxyglutarate + Succinate + CO2 (R12216, EC 1.14.11.64). Catalysed by glutarate dioxygenase: csiD (GUC46_05385).
7) (S)-2-Hydroxyglutarate <=> 2-Oxoglutarate. (S)-2-Hydroxyglutarate + Quinone <=> 2-Oxoglutarate + Hydroquinone (R12217, EC 1.1.5.13). Catalysed by (S)-2-hydroxyglutarate dehydrogenase: lhgO (GUC46_05380).

UDP-MurNAc biosynthesis, Fru-6P => UDP-MurNAc (module M00995, complete in this genome):
1) D-Fructose 6-phosphate <=> D-Glucosamine 6-phosphate. L-Glutamine + D-Fructose 6-phosphate <=> L-Glutamate + D-Glucosamine 6-phosphate (R00768, EC 2.6.1.16). Catalysed by glutamine---fructose-6-phosphate transaminase (isomerizing): glmS (GUC46_23815).
2) D-Glucosamine 6-phosphate <=> alpha-D-Glucosamine 1-phosphate. alpha-D-Glucosamine 1-phosphate <=> D-Glucosamine 6-phosphate (R02060, EC 5.4.2.10). Catalysed by phosphoglucosamine mutase: glmM (GUC46_02605).
3) alpha-D-Glucosamine 1-phosphate <=> N-Acetyl-alpha-D-glucosamine 1-phosphate. Acetyl-CoA + alpha-D-Glucosamine 1-phosphate <=> CoA + N-Acetyl-alpha-D-glucosamine 1-phosphate (R05332, EC 2.3.1.157). Catalysed by bifunctional UDP-N-acetylglucosamine pyrophosphorylase / glucosamine-1-phosphate N-acetyltransferase: glmU (GUC46_23810).
4) N-Acetyl-alpha-D-glucosamine 1-phosphate <=> UDP-N-acetyl-alpha-D-glucosamine. UTP + N-Acetyl-alpha-D-glucosamine 1-phosphate <=> Diphosphate + UDP-N-acetyl-alpha-D-glucosamine (R00416, EC 2.7.7.23). Catalysed by bifunctional UDP-N-acetylglucosamine pyrophosphorylase / glucosamine-1-phosphate N-acetyltransferase: glmU.
5) UDP-N-acetyl-alpha-D-glucosamine <=> UDP-N-acetyl-3-(1-carboxyvinyl)-D-glucosamine. Phosphoenolpyruvate + UDP-N-acetyl-alpha-D-glucosamine <=> UDP-N-acetyl-3-(1-carboxyvinyl)-D-glucosamine + Orthophosphate (R00660, EC 2.5.1.7). Catalysed by UDP-N-acetylglucosamine 1-carboxyvinyltransferase: murA (GUC46_02540).
6) UDP-N-acetyl-3-(1-carboxyvinyl)-D-glucosamine <=> UDP-N-acetylmuramate. UDP-N-acetylmuramate + NAD+ <=> UDP-N-acetyl-3-(1-carboxyvinyl)-D-glucosamine + NADH + H+ (R03191, EC 1.3.1.98). Catalysed by UDP-N-acetylmuramate dehydrogenase: murB (GUC46_22670). Alternatively: UDP-N-acetylmuramate + NADP+ <=> UDP-N-acetyl-3-(1-carboxyvinyl)-D-glucosamine + NADPH + H+ (R03192, EC 1.3.1.98). Catalysed by UDP-N-acetylmuramate dehydrogenase: murB.

Methylcitrate cycle (module M00982, complete in this genome):
1) Oxaloacetate + Propanoyl-CoA <=> 2-Methylcitrate. 2-Methylcitrate + CoA <=> Propanoyl-CoA + Oxaloacetate + H2O (R00931, EC 2.3.3.5). Catalysed by 2-methylcitrate synthase: prpC (GUC46_18200).
2) 2-Methylcitrate <=> 2-Methyl-trans-aconitate. Reaction R11263.
3) 2-Methyl-trans-aconitate <=> (Z)-But-2-ene-1,2,3-tricarboxylate. Reaction R11264.
4) (Z)-But-2-ene-1,2,3-tricarboxylate <=> (2S,3R)-3-Hydroxybutane-1,2,3-tricarboxylate. (2S,3R)-3-Hydroxybutane-1,2,3-tricarboxylate <=> (Z)-But-2-ene-1,2,3-tricarboxylate + H2O (R04425, EC 4.2.1.99). Catalysed by aconitate hydratase 2 / 2-methylisocitrate dehydratase: acnB (GUC46_19680); aconitate hydratase A / 2-methylisocitrate dehydratase: acnA (GUC46_10960).
5) (2S,3R)-3-Hydroxybutane-1,2,3-tricarboxylate <=> Succinate. (2S,3R)-3-Hydroxybutane-1,2,3-tricarboxylate <=> Pyruvate + Succinate (R00409, EC 4.1.3.30). Catalysed by isocitrate/methylisocitrate lyase: aceA (GUC46_22450); methylisocitrate lyase: prpB (GUC46_18205).
6) Succinate <=> Fumarate. Quinone + Succinate <=> Hydroquinone + Fumarate (R02164, EC 1.3.5.1). Catalysed by succinate dehydrogenase flavoprotein subunit: sdhA (GUC46_16315); succinate dehydrogenase iron-sulfur subunit: sdhB (GUC46_16310); succinate dehydrogenase cytochrome b subunit: sdhC (GUC46_16325); succinate dehydrogenase membrane anchor subunit: sdhD (GUC46_16320); succinate dehydrogenase flavoprotein subunit: frdA (GUC46_21605); succinate dehydrogenase subunit C: frdC (GUC46_21615); succinate dehydrogenase subunit D: frdD (GUC46_21620).
7) Fumarate <=> (S)-Malate. (S)-Malate <=> Fumarate + H2O (R01082, EC 4.2.1.2). Catalysed by fumarate hydratase D: fumD (GUC46_12945); fumarate hydratase, class II: fumC (GUC46_12420).
8) (S)-Malate <=> Oxaloacetate. (S)-Malate + NAD+ <=> Oxaloacetate + NADH + H+ (R00342, EC 1.1.1.37). Catalysed by malate dehydrogenase: mdh (GUC46_02335). Alternatively: (S)-Malate + Quinone <=> Oxaloacetate + Hydroquinone (R00361, EC 1.1.5.4). Catalysed by malate dehydrogenase (quinone): mqo (GUC46_07855).

Riboflavin biosynthesis, plants and bacteria, GTP => riboflavin/FMN/FAD (module M00125, complete in this genome):
1) GTP <=> 2,5-Diamino-6-(5-phospho-D-ribosylamino)pyrimidin-4(3H)-one. GTP + 4 H2O <=> Formate + 2,5-Diamino-6-(5-phospho-D-ribosylamino)pyrimidin-4(3H)-one + 2 Orthophosphate (R00425, EC 3.5.4.25). Catalysed by GTP cyclohydrolase II: ribA (GUC46_10965).
2) 2,5-Diamino-6-(5-phospho-D-ribosylamino)pyrimidin-4(3H)-one <=> 5-Amino-6-(5'-phosphoribosylamino)uracil. 2,5-Diamino-6-(5-phospho-D-ribosylamino)pyrimidin-4(3H)-one + H2O <=> 5-Amino-6-(5'-phosphoribosylamino)uracil + Ammonia (R03459, EC 3.5.4.26). Catalysed by diaminohydroxyphosphoribosylaminopyrimidine deaminase / 5-amino-6-(5-phosphoribosylamino)uracil reductase: ribD (GUC46_17785).
3) 5-Amino-6-(5'-phosphoribosylamino)uracil <=> 5-Amino-6-(5'-phospho-D-ribitylamino)uracil. 5-Amino-6-(5'-phospho-D-ribitylamino)uracil + NADP+ <=> 5-Amino-6-(5'-phosphoribosylamino)uracil + NADPH + H+ (R03458, EC 1.1.1.193). Catalysed by diaminohydroxyphosphoribosylaminopyrimidine deaminase / 5-amino-6-(5-phosphoribosylamino)uracil reductase: ribD.
4) 5-Amino-6-(5'-phospho-D-ribitylamino)uracil <=> 5-Amino-6-(1-D-ribitylamino)uracil. 5-Amino-6-(5'-phospho-D-ribitylamino)uracil + H2O <=> 5-Amino-6-(1-D-ribitylamino)uracil + Orthophosphate (R07280, EC 3.1.3.104). Catalysed by FMN hydrolase / 5-amino-6-(5-phospho-D-ribitylamino)uracil phosphatase: yigB (GUC46_23420).
5) New starting compound: D-Ribulose 5-phosphate <=> L-3,4-Dihydroxybutan-2-one 4-phosphate. D-Ribulose 5-phosphate <=> L-3,4-Dihydroxybutan-2-one 4-phosphate + Formate (R07281, EC 4.1.99.12). Catalysed by 3,4-dihydroxy 2-butanone 4-phosphate synthase: ribB (GUC46_03325).
6) 5-Amino-6-(1-D-ribitylamino)uracil + L-3,4-Dihydroxybutan-2-one 4-phosphate <=> 6,7-Dimethyl-8-(D-ribityl)lumazine. 5-Amino-6-(1-D-ribitylamino)uracil + L-3,4-Dihydroxybutan-2-one 4-phosphate <=> 6,7-Dimethyl-8-(D-ribityl)lumazine + 2 H2O + Orthophosphate (R04457, EC 2.5.1.78). Catalysed by 6,7-dimethyl-8-ribityllumazine synthase: ribE (GUC46_17780).
7) 6,7-Dimethyl-8-(D-ribityl)lumazine <=> Riboflavin. Reaction R00066.
8) Riboflavin <=> FMN. Reaction R00549.
9) FMN <=> FAD. Reaction R00161.

De novo pyrimidine biosynthesis, glutamine (+ PRPP) => UMP (module M00051, complete in this genome):
1) L-Glutamine <=> Carbamoyl phosphate. 2 ATP + L-Glutamine + HCO3- + H2O <=> 2 ADP + Orthophosphate + L-Glutamate + Carbamoyl phosphate (R00575, EC 6.3.5.5). Catalysed by carbamoyl-phosphate synthase large subunit: carB (GUC46_20140); carbamoyl-phosphate synthase small subunit: carA (GUC46_20145).
2) Carbamoyl phosphate <=> N-Carbamoyl-L-aspartate. Carbamoyl phosphate + L-Aspartate <=> Orthophosphate + N-Carbamoyl-L-aspartate (R01397, EC 2.1.3.2). Catalysed by aspartate carbamoyltransferase catalytic subunit: pyrB (GUC46_21055); aspartate carbamoyltransferase regulatory subunit: pyrI (GUC46_21060).
3) N-Carbamoyl-L-aspartate <=> (S)-Dihydroorotate. (S)-Dihydroorotate + H2O <=> N-Carbamoyl-L-aspartate (R01993, EC 3.5.2.3). Catalysed by dihydroorotase: GUC46_21170.
4) (S)-Dihydroorotate <=> Orotate. (S)-Dihydroorotate + Quinone <=> Orotate + Hydroquinone (R01868, EC 1.3.5.2). Catalysed by dihydroorotate dehydrogenase: pyrD (GUC46_15250).
5) Orotate + 5-Phospho-alpha-D-ribose 1-diphosphate <=> Orotidine 5'-phosphate. Orotidine 5'-phosphate + Diphosphate <=> Orotate + 5-Phospho-alpha-D-ribose 1-diphosphate (R01870, EC 2.4.2.10). Catalysed by orotate phosphoribosyltransferase: pyrE (GUC46_00460).
6) Orotidine 5'-phosphate <=> UMP. Orotidine 5'-phosphate <=> UMP + CO2 (R00965, EC 4.1.1.23). Catalysed by orotidine-5'-phosphate decarboxylase: pyrF (GUC46_10985).
